One subsystem of bin1 (pavan-kumar-s/community_modelling), a genome-scale metabolic model of an organism or community that the file does not name: 6 reactions and 4 genes.

1. UTP:alpha-D-glucose-1-phosphate uridylyltransferase, EC 2.7.7.64, 2.7.7.9
   UTP + Glucose-1-phosphate <-> PPi + UDP-glucose  (cytosol)
   Genes: NODE_1_1564758_1563913 or NODE_1_275880_276752

2. alpha-D-Glucose 1-phosphate 1,6-phosphomutase, EC 5.4.2.2, 2.7.5.1
   Glucose-1-phosphate <-> D-glucose-6-phosphate  (cytosol)
   Genes: NODE_1_293277_294629

3. D-Ribose 1,5-phosphomutase, EC 5.4.2.7, 2.7.5.6
   Ribose 1-phosphate <-> ribose-5-phosphate  (cytosol)
   Genes: NODE_1_293277_294629 or NODE_5_105363_106583

4. alpha-D-Hexose 1-phosphate 1,6-phosphomutase, EC 5.4.2.2, 2.7.5.1
   alpha-D-Hexose 1-phosphate <-> alpha-D-Hexose 6-phosphate  (cytosol)
   Genes: NODE_1_293277_294629

5. alpha-D-glucose 1,6-phosphomutase, EC 5.4.2.2, 2.7.5.1
   Glucose-1-phosphate <-> beta-D-Glucose 6-phosphate  (cytosol)
   Genes: NODE_1_293277_294629

6. D-Ribose 1,5-phosphomutase, EC 5.4.2.7, 2.7.5.6
   Ribose 1-phosphate <-> alpha-D-Ribose 5-phosphate  (cytosol)
   Genes: NODE_1_293277_294629 or NODE_5_105363_106583

Subsystem: UDP-alpha-D-glucose biosynthesis I